Pathway: Metabolic pathways - Triticum dicoccoides (wild emmer wheat) (part 2 of 16)
KEGG pathway tdc01100
Organism: Triticum dicoccoides (wild emmer wheat) (Eukaryotes > Plants > Monocots > Grass family)
Derived from the reference map by orthology, which does not show that the pathway is active here.

## Jasmonic acid biosynthesis (module M00113, complete in this genome)
Step 9: OPC6-CoA <=> trans-2-Enoyl-OPC6-CoA. OPC6-CoA + FAD <=> trans-2-Enoyl-OPC6-CoA + FADH2 (R07892, EC 1.3.3.6). Catalysed by acyl-CoA oxidase: 119288427, 119327498, 119327851, 119328871, 119329124, 119329858, 119332001, 119336384, 119337408, 119340123, 119366110.
Step 10: trans-2-Enoyl-OPC6-CoA => 3-Oxo-OPC6-CoA. 3-Hydroxy-OPC6-CoA <=> trans-2-Enoyl-OPC6-CoA + H2O (R07893, EC 4.2.1.17). Catalysed by enoyl-CoA hydratase/3-hydroxyacyl-CoA dehydrogenase: 119266989, 119267061, 119274876, 119276751, 119279323, 119315323, 119325551, 119326624, 119340544, 119367575. Alternatively: 3-Hydroxy-OPC6-CoA + NAD+ <=> 3-Oxo-OPC6-CoA + NADH + H+ (R07894, EC 1.1.1.211, 1.1.1.35). Catalysed by enoyl-CoA hydratase/3-hydroxyacyl-CoA dehydrogenase: 119266989, 119267061, 119274876, 119276751, 119279323, 119315323, 119325551, 119326624, 119340544, 119367575.
Step 11: 3-Oxo-OPC6-CoA <=> OPC4-CoA. OPC4-CoA + Acetyl-CoA <=> CoA + 3-Oxo-OPC6-CoA (R07895, EC 2.3.1.16). Catalysed by acetyl-CoA acyltransferase 1: 119268077, 119318539, 119324652, 119332370.
Step 12: OPC4-CoA <=> trans-2-Enoyl-OPC4-CoA. OPC4-CoA + FAD <=> trans-2-Enoyl-OPC4-CoA + FADH2 (R07896, EC 1.3.3.6). Catalysed by acyl-CoA oxidase: 119288427, 119327498, 119327851, 119328871, 119329124, 119329858, 119332001, 119336384, 119337408, 119340123, 119366110.
Step 13: trans-2-Enoyl-OPC4-CoA => 3-Oxo-OPC4-CoA. 3-Hydroxy-OPC4-CoA <=> trans-2-Enoyl-OPC4-CoA + H2O (R07897, EC 4.2.1.17). Catalysed by enoyl-CoA hydratase/3-hydroxyacyl-CoA dehydrogenase: 119266989, 119267061, 119274876, 119276751, 119279323, 119315323, 119325551, 119326624, 119340544, 119367575. Alternatively: 3-Hydroxy-OPC4-CoA + NAD+ <=> 3-Oxo-OPC4-CoA + NADH + H+ (R07898, EC 1.1.1.211, 1.1.1.35). Catalysed by enoyl-CoA hydratase/3-hydroxyacyl-CoA dehydrogenase: 119266989, 119267061, 119274876, 119276751, 119279323, 119315323, 119325551, 119326624, 119340544, 119367575.
Step 14: 3-Oxo-OPC4-CoA <=> (+)-7-Isojasmonic acid CoA. (+)-7-Isojasmonic acid CoA + Acetyl-CoA <=> CoA + 3-Oxo-OPC4-CoA (R07899, EC 2.3.1.16). Catalysed by acetyl-CoA acyltransferase 1: 119268077, 119318539, 119324652, 119332370.
Step 15: (+)-7-Isojasmonic acid CoA <=> (+)-7-Isojasmonic acid. Reaction R07902. No gene is listed for this step.

## N-glycan precursor biosynthesis (module M00055, complete in this genome)
Step 1: Dolichyl phosphate <=> N-Acetyl-D-glucosaminyldiphosphodolichol. UDP-N-acetyl-alpha-D-glucosamine + Dolichyl phosphate <=> UMP + N-Acetyl-D-glucosaminyldiphosphodolichol (R05969, EC 2.7.8.15). Catalysed by UDP-N-acetylglucosamine--dolichyl-phosphate N-acetylglucosaminephosphotransferase: 119353459, 119362600.
Step 2: N-Acetyl-D-glucosaminyldiphosphodolichol <=> N,N'-Chitobiosyldiphosphodolichol. UDP-N-acetyl-D-glucosamine + N-Acetyl-D-glucosaminyldiphosphodolichol <=> UDP + N,N'-Chitobiosyldiphosphodolichol (R05970, EC 2.4.1.141). Catalysed by beta-1,4-N-acetylglucosaminyltransferase: 119284587, 119293937, 119354855, 119363983; beta-1,4-N-acetylglucosaminyltransferase: 119317491, 119323121.
Step 3: N,N'-Chitobiosyldiphosphodolichol <=> (GlcNAc)2 (Man)1 (PP-Dol)1. GDP-D-mannose + N,N'-Chitobiosyldiphosphodolichol <=> GDP + G00003 (R05972, EC 2.4.1.142). Catalysed by beta-1,4-mannosyltransferase: 119284537, 119291652, 119302681.
Step 4: (GlcNAc)2 (Man)1 (PP-Dol)1 <=> (GlcNAc)2 (Man)2 (PP-Dol)1. GDP-D-mannose + G00003 <=> GDP + G00004 (R05973, EC 2.4.1.132). Catalysed by alpha-1,3/alpha-1,6-mannosyltransferase: 119356401, 119365581.
Step 5: (GlcNAc)2 (Man)2 (PP-Dol)1 <=> (GlcNAc)2 (Man)3 (PP-Dol)1. GDP-D-mannose + G00004 <=> GDP + G00005 (R06238, EC 2.4.1.257). Catalysed by alpha-1,3/alpha-1,6-mannosyltransferase: 119356401, 119365581.
Step 6: (GlcNAc)2 (Man)3 (PP-Dol)1 <=> (GlcNAc)2 (Man)4 (PP-Dol)1. G00005 + GDP-D-mannose <=> G10526 + GDP (R06127, EC 2.4.1.131). Catalysed by alpha-1,2-mannosyltransferase: 119299522, 119307630.
Step 7: (GlcNAc)2 (Man)4 (PP-Dol)1 <=> (GlcNAc)2 (Man)5 (PP-Dol)1. G10526 + GDP-D-mannose <=> G00006 + GDP (R06128, EC 2.4.1.131). Catalysed by alpha-1,2-mannosyltransferase: 119299522, 119307630.
Step 8: (GlcNAc)2 (Man)5 (PP-Dol)1 <=> (GlcNAc)2 (Man)6 (PP-Dol)1. Dolichyl phosphate D-mannose + G00006 <=> Dolichyl phosphate + G10595 (R06258, EC 2.4.1.258). Catalysed by alpha-1,3-mannosyltransferase: 119271920, 119279341.
Step 9: (GlcNAc)2 (Man)6 (PP-Dol)1 <=> (GlcNAc)2 (Man)7 (PP-Dol)1. Dolichyl phosphate D-mannose + G10595 <=> Dolichyl phosphate + G10596 (R06259, EC 2.4.1.259). Catalysed by alpha-1,2-mannosyltransferase: 119267517, 119275446.
Step 10: (GlcNAc)2 (Man)7 (PP-Dol)1 <=> (GlcNAc)2 (Man)8 (PP-Dol)1. Dolichyl phosphate D-mannose + G10596 <=> Dolichyl phosphate + G10597 (R06260, EC 2.4.1.260). Catalysed by alpha-1,6-mannosyltransferase: 119355961, 119365096.
Step 11: (GlcNAc)2 (Man)8 (PP-Dol)1 <=> (GlcNAc)2 (Man)9 (PP-Dol)1. Dolichyl phosphate D-mannose + G10597 <=> Dolichyl phosphate + G00007 (R06261, EC 2.4.1.261). Catalysed by alpha-1,2-mannosyltransferase: 119267517, 119275446.
Step 12: From the substrate of step 1: Dolichyl phosphate <=> Dolichyl beta-D-glucosyl phosphate. UDP-glucose + Dolichyl phosphate <=> UDP + Dolichyl beta-D-glucosyl phosphate (R01005, EC 2.4.1.117). Catalysed by dolichyl-phosphate beta-glucosyltransferase: 119303822, 119312529.
Step 13: Dolichyl beta-D-glucosyl phosphate + (GlcNAc)2 (Man)9 (PP-Dol)1 <=> (Glc)1 (GlcNAc)2 (Man)9 (PP-Dol)1. Dolichyl D-glucosyl phosphate + G00007 <=> Dolichyl phosphate + G10598 (R06262, EC 2.4.1.267). Catalysed by alpha-1,3-glucosyltransferase: 119285583, 119296267.
Step 14: (Glc)1 (GlcNAc)2 (Man)9 (PP-Dol)1 <=> (Glc)2 (GlcNAc)2 (Man)9 (PP-Dol)1. Dolichyl D-glucosyl phosphate + G10598 <=> Dolichyl phosphate + G10599 (R06263, EC 2.4.1.265). Catalysed by alpha-1,3-glucosyltransferase: 119317466, 119323427.
Step 15: (Glc)2 (GlcNAc)2 (Man)9 (PP-Dol)1 <=> (Glc)3 (GlcNAc)2 (Man)9 (PP-Dol)1. Dolichyl D-glucosyl phosphate + G10599 <=> Dolichyl phosphate + G00008 (R06264, EC 2.4.1.256). Catalysed by alpha-1,2-glucosyltransferase: 119355652, 119364824.

## Monolignol biosynthesis, phenylalanine/tyrosine => monolignol (module M00039, complete in this genome)
Step 1: L-Phenylalanine <=> trans-Cinnamate. L-Phenylalanine <=> trans-Cinnamate + Ammonia (R00697, EC 4.3.1.24, 4.3.1.25). Catalysed by phenylalanine ammonia-lyase: 119287720, 119312374, 119317182, 119317183, 119317577, 119317588, 119317599, 119317608, 119324608, 119326421, 119326448, 119354057, 119354220, 119355847, 119355848, 119360139, 119360153, 119360164, 119360175, 119363245, 119363247, 119364987, 119364990, 119364991, 119364992, 119367766; phenylalanine/tyrosine ammonia-lyase: 119270978, 119279096, 119280476, 119317181, 119320474.
Step 2: trans-Cinnamate <=> 4-Coumarate. trans-Cinnamate + [Reduced NADPH---hemoprotein reductase] + Oxygen <=> 4-Coumarate + [Oxidized NADPH---hemoprotein reductase] + H2O (R02253, EC 1.14.14.91). Catalysed by trans-cinnamate 4-monooxygenase: 119267500, 119269412, 119275330, 119277409, 119292174, 119304265, 119332146, 119335496, 119364280, 119367479.
Step 3: New starting compound: L-Tyrosine <=> 4-Coumarate. L-Tyrosine <=> 4-Coumarate + Ammonia (R00737, EC 4.3.1.25). Catalysed by phenylalanine/tyrosine ammonia-lyase: 119270978, 119279096, 119280476, 119317181, 119320474.
Step 4: 4-Coumarate <=> p-Coumaroyl-CoA. ATP + 4-Coumarate + CoA <=> AMP + Diphosphate + p-Coumaroyl-CoA (R01616, EC 6.2.1.12). Catalysed by 4-coumarate--CoA ligase: 119269833, 119269834, 119270355, 119273616, 119277840, 119278482, 119284742, 119286667, 119286669, 119286670, 119291428, 119295082, 119295086, 119295087, 119305733, 119313051, 119316312, 119317512, 119321240, 119325433, 119329317, 119336722, 119343762, 119353606, 119359452, 119362773, 119367787.
Step 5: p-Coumaroyl-CoA <=> 4-Hydroxycinnamyl aldehyde. 4-Hydroxycinnamyl aldehyde + CoA + NADP+ <=> p-Coumaroyl-CoA + NADPH + H+ (R01615, EC 1.2.1.44). Catalysed by cinnamoyl-CoA reductase: 119287375, 119297004, 119297005, 119297008, 119298044, 119301104, 119301706, 119305228, 119305229, 119305230, 119308628, 119309679, 119311997, 119311999, 119312867, 119312868, 119314618, 119314622, 119314623, 119314776, 119316258, 119318460, 119322159, 119324748, 119325657, 119325906, 119326027, 119326265, 119327687, 119339896, 119339897.
Step 6: 4-Hydroxycinnamyl aldehyde <=> 4-Coumaryl alcohol. 4-Hydroxycinnamyl aldehyde + NADPH + H+ <=> 4-Coumaryl alcohol + NADP+ (R07437, EC 1.1.1.195). Catalysed by cinnamyl-alcohol dehydrogenase: 119270239, 119270241, 119278307, 119278308, 119301522, 119301524, 119301580, 119309335, 119309450, 119314556, 119316552, 119318379, 119318380, 119322839, 119324138, 119325374, 119326802, 119328100, 119329721, 119339582, 119340547, 119353008, 119353009, 119356220, 119358809, 119360432, 119362070, 119362122, 119365384, 119367075.
Step 7: From the product of step 4: p-Coumaroyl-CoA <=> 4-Coumaroylshikimate. p-Coumaroyl-CoA + Shikimate <=> CoA + 4-Coumaroylshikimate (R02416, EC 2.3.1.133). Catalysed by shikimate O-hydroxycinnamoyltransferase: 119273127, 119273591, 119278324, 119279681, 119282064, 119282421, 119282610, 119282611, 119288283, 119288285, 119301687, 119305132, 119305619, 119309641, 119312324, 119314842, 119319318, 119319323, 119319324, 119319325, 119319327, 119321369, 119324086, 119325543, 119326443, 119329207, 119331947, 119332199, 119333182, 119335890, 119336490, 119339910, 119341181, 119343505, 119344793, 119345190, 119345282, 119346521, 119358697.
Step 8: 4-Coumaroylshikimate <=> 5-O-Caffeoylshikimic acid. 4-Coumaroylshikimate + [Reduced NADPH---hemoprotein reductase] + Oxygen <=> 5-O-Caffeoylshikimic acid + [Oxidized NADPH---hemoprotein reductase] + H2O (R06582, EC 1.14.14.96). Catalysed by 5-O-(4-coumaroyl)-D-quinate 3'-monooxygenase: 119269306, 119277305, 119284878, 119348794.
Step 9: 5-O-Caffeoylshikimic acid <=> Caffeoyl-CoA. 5-O-Caffeoylshikimic acid + CoA <=> Caffeoyl-CoA + Shikimate (R07433, EC 2.3.1.133). Catalysed by shikimate O-hydroxycinnamoyltransferase: 119273127, 119273591, 119278324, 119279681, 119282064, 119282421, 119282610, 119282611, 119288283, 119288285, 119301687, 119305132, 119305619, 119309641, 119312324, 119314842, 119319318, 119319323, 119319324, 119319325, 119319327, 119321369, 119324086, 119325543, 119326443, 119329207, 119331947, 119332199, 119333182, 119335890, 119336490, 119339910, 119341181, 119343505, 119344793, 119345190, 119345282, 119346521, 119358697.
Step 10: Caffeoyl-CoA <=> Feruloyl-CoA. S-Adenosyl-L-methionine + Caffeoyl-CoA <=> S-Adenosyl-L-homocysteine + Feruloyl-CoA (R01942, EC 2.1.1.104). Catalysed by caffeoyl-CoA O-methyltransferase: 119297496, 119305741, 119329807, 119334278, 119337423.
Step 11: Feruloyl-CoA <=> Coniferyl aldehyde. Coniferyl aldehyde + CoA + NADP+ <=> Feruloyl-CoA + NADPH + H+ (R02193, EC 1.2.1.44). Catalysed by cinnamoyl-CoA reductase: 119287375, 119297004, 119297005, 119297008, 119298044, 119301104, 119301706, 119305228, 119305229, 119305230, 119308628, 119309679, 119311997, 119311999, 119312867, 119312868, 119314618, 119314622, 119314623, 119314776, 119316258, 119318460, 119322159, 119324748, 119325657, 119325906, 119326027, 119326265, 119327687, 119339896, 119339897.
Step 12: Coniferyl aldehyde <=> Coniferyl alcohol. Coniferyl alcohol + NADP+ <=> Coniferyl aldehyde + NADPH + H+ (R02593, EC 1.1.1.195). Catalysed by cinnamyl-alcohol dehydrogenase: 119270239, 119270241, 119278307, 119278308, 119301522, 119301524, 119301580, 119309335, 119309450, 119314556, 119316552, 119318379, 119318380, 119322839, 119324138, 119325374, 119326802, 119328100, 119329721, 119339582, 119340547, 119353008, 119353009, 119356220, 119358809, 119360432, 119362070, 119362122, 119365384, 119367075.
Step 13: From the product of step 11: Coniferyl aldehyde <=> 5-Hydroxyconiferaldehyde. Coniferyl aldehyde + NADPH + H+ + Oxygen <=> 5-Hydroxyconiferaldehyde + NADP+ + H2O (R06572, EC 1.14.13.-). Catalysed by ferulate-5-hydroxylase: 119271472, 119274587, 119274849, 119279165, 119316108, 119327716, 119328411, 119336769, 119346610, 119349243, 119356682, 119358584, 119359747, 119365904.
Step 14: 5-Hydroxyconiferaldehyde <=> Sinapoyl aldehyde. 5-Hydroxyconiferaldehyde + S-Adenosyl-L-methionine <=> Sinapoyl aldehyde + S-Adenosyl-L-homocysteine (R06576, EC 2.1.1.68). Catalysed by caffeic acid 3-O-methyltransferase / acetylserotonin O-methyltransferase / flavone 3'-O-methyltransferase: 119270800, 119279020, 119280848, 119305126, 119305127, 119306746, 119319175, 119324413, 119334749, 119336376, 119341366, 119361971, 119361975.
Step 15: Sinapoyl aldehyde <=> Sinapyl alcohol. Sinapyl alcohol + NADP+ <=> Sinapoyl aldehyde + NADPH + H+ (R03918, EC 1.1.1.195). Catalysed by cinnamyl-alcohol dehydrogenase: 119270239, 119270241, 119278307, 119278308, 119301522, 119301524, 119301580, 119309335, 119309450, 119314556, 119316552, 119318379, 119318380, 119322839, 119324138, 119325374, 119326802, 119328100, 119329721, 119339582, 119340547, 119353008, 119353009, 119356220, 119358809, 119360432, 119362070, 119362122, 119365384, 119367075.

## Reductive pentose phosphate cycle (Calvin cycle) (module M00165, complete in this genome)
Step 1: CO2 + D-Ribulose 1,5-bisphosphate <=> 3-Phospho-D-glycerate. D-Ribulose 1,5-bisphosphate + CO2 + H2O <=> 2 3-Phospho-D-glycerate (R00024, EC 4.1.1.39). Catalysed by ribulose-bisphosphate carboxylase large chain: 119268328, 119299275; ribulose-bisphosphate carboxylase small chain: 119301124, 119301126, 119308647, 119308649, 119353011, 119353013, 119353014, 119353015, 119353016, 119353017, 119353018, 119353019, 119362073, 119362074, 119362075, 119362076, 119362077, 119362079, 119362080.
Step 2: 3-Phospho-D-glycerate <=> 3-Phospho-D-glyceroyl phosphate. ATP + 3-Phospho-D-glycerate <=> ADP + 3-Phospho-D-glyceroyl phosphate (R01512, EC 2.7.2.3). Catalysed by phosphoglycerate kinase: 119267700, 119285144, 119316383, 119323332, 119330922, 119331911, 119337870, 119348822.
Step 3: 3-Phospho-D-glyceroyl phosphate <=> D-Glyceraldehyde 3-phosphate. D-Glyceraldehyde 3-phosphate + Orthophosphate + NAD+ <=> 3-Phospho-D-glyceroyl phosphate + NADH + H+ (R01061, EC 1.2.1.12). Catalysed by glyceraldehyde 3-phosphate dehydrogenase (phosphorylating): 119279267, 119294985, 119295487, 119296231, 119316370, 119317019, 119322848, 119326674, 119329184, 119331115, 119335591, 119338412, 119339882. Alternatively: D-Glyceraldehyde 3-phosphate + Orthophosphate + NADP+ <=> 3-Phospho-D-glyceroyl phosphate + NADPH + H+ (R01063, EC 1.2.1.13). Catalysed by glyceraldehyde-3-phosphate dehydrogenase (NADP+) (phosphorylating): 119291849, 119303962, 119355368, 119364491.
Step 4: D-Glyceraldehyde 3-phosphate <=> Glycerone phosphate (R01015, EC 5.3.1.1). Catalysed by triosephosphate isomerase (TIM): 119266960, 119269545, 119274758, 119277563, 119302630, 119311312.
Step 5: D-Glyceraldehyde 3-phosphate + Glycerone phosphate <=> D-Fructose 1,6-bisphosphate. D-Fructose 1,6-bisphosphate <=> Glycerone phosphate + D-Glyceraldehyde 3-phosphate (R01068, EC 4.1.2.13). Catalysed by fructose-bisphosphate aldolase, class I: 119266665, 119269814, 119269816, 119274417, 119277820, 119277821, 119286386, 119295384, 119300692, 119308030, 119329083, 119341931.
Step 6: D-Fructose 1,6-bisphosphate <=> D-Fructose 6-phosphate. D-Fructose 1,6-bisphosphate + H2O <=> D-Fructose 6-phosphate + Orthophosphate (R00762, EC 3.1.3.11). Catalysed by fructose-1,6-bisphosphatase I: 119269701, 119277716, 119281016, 119285233, 119290869, 119331499, 119340501, 119345611.
Step 7: D-Fructose 6-phosphate + D-Glyceraldehyde 3-phosphate <=> D-Erythrose 4-phosphate + D-Xylulose 5-phosphate (R01067, EC 2.2.1.1). Catalysed by transketolase: 119287938, 119330019, 119353075, 119360468, 119367119.
Step 8: D-Erythrose 4-phosphate + Glycerone phosphate <=> Sedoheptulose 1,7-bisphosphate. Sedoheptulose 1,7-bisphosphate <=> Glycerone phosphate + D-Erythrose 4-phosphate (R01829, EC 4.1.2.13). Catalysed by fructose-bisphosphate aldolase, class I: 119266665, 119269814, 119269816, 119274417, 119277820, 119277821, 119286386, 119295384, 119300692, 119308030, 119329083, 119341931.
Step 9: From the product of step 7: D-Erythrose 4-phosphate + D-Fructose 6-phosphate <=> Sedoheptulose 7-phosphate + D-Glyceraldehyde 3-phosphate. Sedoheptulose 7-phosphate + D-Glyceraldehyde 3-phosphate <=> D-Erythrose 4-phosphate + D-Fructose 6-phosphate (R08575, EC 2.2.1.2). Catalysed by transaldolase: 119270174, 119278236, 119329736, 119337928.
Step 10: From the product of step 8: Sedoheptulose 1,7-bisphosphate <=> Sedoheptulose 7-phosphate. Sedoheptulose 1,7-bisphosphate + H2O <=> Sedoheptulose 7-phosphate + Orthophosphate (R01845, EC 3.1.3.37). Catalysed by sedoheptulose-bisphosphatase: 119269612, 119277626.
Step 11: Sedoheptulose 7-phosphate + D-Glyceraldehyde 3-phosphate <=> D-Ribose 5-phosphate + D-Xylulose 5-phosphate (R01641, EC 2.2.1.1). Catalysed by transketolase: 119287938, 119330019, 119353075, 119360468, 119367119.
Step 12: D-Ribose 5-phosphate <=> D-Ribulose 5-phosphate (R01056, EC 5.3.1.6). Catalysed by ribose 5-phosphate isomerase A: 119303385, 119312038, 119314420, 119322362, 119354415, 119354857, 119363988.
Step 13: From the product of step 11: D-Xylulose 5-phosphate <=> D-Ribulose 5-phosphate. D-Ribulose 5-phosphate <=> D-Xylulose 5-phosphate (R01529, EC 5.1.3.1). Catalysed by ribulose-phosphate 3-epimerase: 119284619, 119291547, 119302195, 119310994.
Step 14: D-Ribulose 5-phosphate <=> D-Ribulose 1,5-bisphosphate. ATP + D-Ribulose 5-phosphate <=> ADP + D-Ribulose 1,5-bisphosphate (R01523, EC 2.7.1.19). Catalysed by phosphoribulokinase: 119317519, 119323718.

## Citrate cycle (TCA cycle, Krebs cycle) (module M00009, complete in this genome)
Step 1: Acetyl-CoA + Oxaloacetate <=> Citrate. Citrate + CoA <=> Acetyl-CoA + H2O + Oxaloacetate (R00351, EC 2.3.3.1). Catalysed by citrate synthase: 119303358, 119312018, 119316489, 119320043.
Step 2: Citrate <=> Isocitrate. Citrate <=> cis-Aconitate + H2O (R01325, EC 4.2.1.3). Catalysed by aconitate hydratase: 119267948, 119275814, 119275815, 119291945, 119304043, 119318579, 119324861, 119340709. Then: Isocitrate <=> cis-Aconitate + H2O (R01900, EC 4.2.1.3). Catalysed by aconitate hydratase: 119267948, 119275814, 119275815, 119291945, 119304043, 119318579, 119324861, 119340709. Alternatively: Citrate <=> Isocitrate (R01324, EC 4.2.1.3). Catalysed by aconitate hydratase: 119267948, 119275814, 119275815, 119291945, 119304043, 119318579, 119324861, 119340709.
Step 3: Isocitrate <=> 2-Oxoglutarate. Isocitrate + NADP+ <=> Oxalosuccinate + NADPH + H+ (R01899, EC 1.1.1.42). Catalysed by isocitrate dehydrogenase: 119267782, 119268531, 119275675, 119276426, 119355698, 119364855. Then: Oxalosuccinate <=> 2-Oxoglutarate + CO2 (R00268, EC 1.1.1.42). Catalysed by isocitrate dehydrogenase: 119267782, 119268531, 119275675, 119276426, 119355698, 119364855. Alternatively: Isocitrate + NADP+ <=> 2-Oxoglutarate + CO2 + NADPH + H+ (R00267, EC 1.1.1.42). Catalysed by isocitrate dehydrogenase: 119267782, 119268531, 119275675, 119276426, 119355698, 119364855. Alternatively: Isocitrate + NAD+ <=> 2-Oxoglutarate + CO2 + NADH + H+ (R00709, EC 1.1.1.41). Catalysed by isocitrate dehydrogenase (NAD+): 119316823, 119316982, 119322385, 119326437, 119352388, 119355488, 119364611, 119368852.
Step 4: 2-Oxoglutarate + Enzyme N6-(lipoyl)lysine => [Dihydrolipoyllysine-residue succinyltransferase] S-succinyldihydrolipoyllysine. 2-Oxoglutarate + Thiamin diphosphate <=> 3-Carboxy-1-hydroxypropyl-ThPP + CO2 (R00621, EC 1.2.4.2). Catalysed by 2-oxoglutarate dehydrogenase E1 component: 119353088, 119354973, 119362172, 119364110. Then: 3-Carboxy-1-hydroxypropyl-ThPP + Enzyme N6-(lipoyl)lysine <=> [Dihydrolipoyllysine-residue succinyltransferase] S-succinyldihydrolipoyllysine + Thiamin diphosphate (R03316, EC 1.2.4.2). Catalysed by 2-oxoglutarate dehydrogenase E1 component: 119353088, 119354973, 119362172, 119364110. Alternatively: 2-Oxoglutarate + Enzyme N6-(lipoyl)lysine <=> [Dihydrolipoyllysine-residue succinyltransferase] S-succinyldihydrolipoyllysine + CO2 (R01700, EC 1.2.4.2). Catalysed by 2-oxoglutarate dehydrogenase E1 component: 119353088, 119354973, 119362172, 119364110.
Step 5: [Dihydrolipoyllysine-residue succinyltransferase] S-succinyldihydrolipoyllysine => Succinyl-CoA + Enzyme N6-(dihydrolipoyl)lysine. Succinyl-CoA + Enzyme N6-(dihydrolipoyl)lysine <=> CoA + [Dihydrolipoyllysine-residue succinyltransferase] S-succinyldihydrolipoyllysine (R02570, EC 2.3.1.61). Catalysed by 2-oxoglutarate dehydrogenase E2 component (dihydrolipoamide succinyltransferase): 119286701, 119295037, 119352862, 119361900.
Step 6: Enzyme N6-(dihydrolipoyl)lysine <=> Enzyme N6-(lipoyl)lysine. Enzyme N6-(dihydrolipoyl)lysine + NAD+ <=> Enzyme N6-(lipoyl)lysine + NADH + H+ (R07618, EC 1.8.1.4). Catalysed by dihydrolipoyl dehydrogenase: 119322044, 119327113, 119327734, 119362832, 119366632, 119367246.
Step 7: Succinyl-CoA <=> Succinate. GTP + Succinate + CoA <=> GDP + Orthophosphate + Succinyl-CoA (R00432, EC 6.2.1.4). Catalysed by succinyl-CoA synthetase alpha subunit: 119353970, 119363215; succinyl-CoA synthetase beta subunit: 119317149, 119322107. Alternatively: ITP + Succinate + CoA <=> IDP + Orthophosphate + Succinyl-CoA (R00727, EC 6.2.1.4). Catalysed by succinyl-CoA synthetase alpha subunit: 119353970, 119363215; succinyl-CoA synthetase beta subunit: 119317149, 119322107.
Step 8: Succinate <=> Fumarate. Quinone + Succinate <=> Hydroquinone + Fumarate (R02164, EC 1.3.5.1). Catalysed by succinate dehydrogenase (ubiquinone) flavoprotein subunit: 119303342, 119312001, 119354642, 119363842; succinate dehydrogenase (ubiquinone) iron-sulfur subunit: 119297314, 119305536, 119330448, 119338424; succinate dehydrogenase (ubiquinone) cytochrome b560 subunit: 119352497, 119354298, 119363463; succinate dehydrogenase (ubiquinone) subunit 4: 119270292, 119277283, 119278418, 119340974.
Step 9: Fumarate <=> (S)-Malate. (S)-Malate <=> Fumarate + H2O (R01082, EC 4.2.1.2). Catalysed by fumarate hydratase, class II: 119285631, 119296206.
Step 10: (S)-Malate <=> Oxaloacetate. (S)-Malate + NAD+ <=> Oxaloacetate + NADH + H+ (R00342, EC 1.1.1.37). Catalysed by malate dehydrogenase: 119269103, 119332873; malate dehydrogenase: 119268512, 119276401, 119287810, 119293066, 119298802, 119303315, 119307052, 119311978, 119328995, 119336902, 119349120, 119349661.

## Tocopherol/tocotorienol biosynthesis, homogentisate + phytyl/geranylgeranyl-PP => tocopherol/tocotorienol (module M00112, complete in this genome)
Step 1: Phytyl diphosphate + Homogentisate <=> 2-Methyl-6-phytylquinol. Phytyl diphosphate + Homogentisate <=> 2-Methyl-6-phytylquinol + Diphosphate + CO2 (R07500, EC 2.5.1.115). Catalysed by homogentisate phytyltransferase / homogentisate geranylgeranyltransferase: 119333974, 119338341, 119340497, 119365656.
Step 2: 2-Methyl-6-phytylquinol <=> 2,3-Dimethyl-5-phytylquinol. 2-Methyl-6-phytylquinol + S-Adenosyl-L-methionine <=> 2,3-Dimethyl-5-phytylquinol + S-Adenosyl-L-homocysteine (R07501, EC 2.1.1.295). Catalysed by MPBQ/MSBQ methyltransferase: 119287160, 119294532, 119298951, 119307247, 119321410.
Step 3: 2,3-Dimethyl-5-phytylquinol <=> gamma-Tocopherol (R07502, EC 5.5.1.24). Catalysed by tocopherol cyclase: 119276114, 119340110.
Step 4: gamma-Tocopherol <=> alpha-Tocopherol. S-Adenosyl-L-methionine + gamma-Tocopherol <=> S-Adenosyl-L-homocysteine + alpha-Tocopherol (R07236, EC 2.1.1.95). Catalysed by tocopherol O-methyltransferase: 119317549, 119323408.
Step 5: From the product of step 1: 2-Methyl-6-phytylquinol <=> delta-Tocopherol (R07503, EC 5.5.1.24). Catalysed by tocopherol cyclase: 119276114, 119340110.
Step 6: delta-Tocopherol <=> beta-Tocopherol. delta-Tocopherol + S-Adenosyl-L-methionine <=> beta-Tocopherol + S-Adenosyl-L-homocysteine (R07504, EC 2.1.1.95). Catalysed by tocopherol O-methyltransferase: 119317549, 119323408.
Step 7: From the substrate of step 1: Geranylgeranyl diphosphate + Homogentisate <=> 6-Geranylgeranyl-2-methylbenzene-1,4-diol. Geranylgeranyl diphosphate + Homogentisate <=> Diphosphate + 6-Geranylgeranyl-2-methylbenzene-1,4-diol + CO2 (R10708, EC 2.5.1.116). Catalysed by homogentisate phytyltransferase / homogentisate geranylgeranyltransferase: 119333974, 119338341, 119340497, 119365656.
Step 8: 6-Geranylgeranyl-2-methylbenzene-1,4-diol <=> 6-Geranylgeranyl-2,3-dimethylbenzene-1,4-diol. S-Adenosyl-L-methionine + 6-Geranylgeranyl-2-methylbenzene-1,4-diol <=> S-Adenosyl-L-homocysteine + 6-Geranylgeranyl-2,3-dimethylbenzene-1,4-diol (R10710, EC 2.1.1.295). Catalysed by MPBQ/MSBQ methyltransferase: 119287160, 119294532, 119298951, 119307247, 119321410.
Step 9: 6-Geranylgeranyl-2,3-dimethylbenzene-1,4-diol <=> gamma-Tocotrienol. gamma-Tocotrienol <=> 6-Geranylgeranyl-2,3-dimethylbenzene-1,4-diol (R10624, EC 5.5.1.24). Catalysed by tocopherol cyclase: 119276114, 119340110.
Step 10: gamma-Tocotrienol <=> alpha-Tocotrienol. S-Adenosyl-L-methionine + gamma-Tocotrienol <=> S-Adenosyl-L-homocysteine + alpha-Tocotrienol (R10491, EC 2.1.1.95). Catalysed by tocopherol O-methyltransferase: 119317549, 119323408.
Step 11: From the product of step 7: 6-Geranylgeranyl-2-methylbenzene-1,4-diol <=> delta-Tocotrienol. delta-Tocotrienol <=> 6-Geranylgeranyl-2-methylbenzene-1,4-diol (R10623, EC 5.5.1.24). Catalysed by tocopherol cyclase: 119276114, 119340110.
Step 12: delta-Tocotrienol <=> beta-Tocotrienol. S-Adenosyl-L-methionine + delta-Tocotrienol <=> S-Adenosyl-L-homocysteine + beta-Tocotrienol (R10492, EC 2.1.1.95). Catalysed by tocopherol O-methyltransferase: 119317549, 119323408.

## Tetrahydrofolate biosynthesis, GTP => THF (module M00126, complete in this genome)
Step 1: GTP <=> Formamidopyrimidine nucleoside triphosphate. GTP + H2O <=> Formamidopyrimidine nucleoside triphosphate (R00428, EC 3.5.4.16). Catalysed by GTP cyclohydrolase IA: 119356707, 119365927.
Step 2: Formamidopyrimidine nucleoside triphosphate <=> 2,5-Diaminopyrimidine nucleoside triphosphate. Formamidopyrimidine nucleoside triphosphate + H2O <=> 2,5-Diaminopyrimidine nucleoside triphosphate + Formate (R05046, EC 3.5.4.16). Catalysed by GTP cyclohydrolase IA: 119356707, 119365927.
Step 3: 2,5-Diaminopyrimidine nucleoside triphosphate <=> 2,5-Diamino-6-(5'-triphosphoryl-3',4'-trihydroxy-2'-oxopentyl)-amino-4-oxopyrimidine (R05048, EC 3.5.4.16). Catalysed by GTP cyclohydrolase IA: 119356707, 119365927.
Step 4: 2,5-Diamino-6-(5'-triphosphoryl-3',4'-trihydroxy-2'-oxopentyl)-amino-4-oxopyrimidine <=> 7,8-Dihydroneopterin 3'-triphosphate. 7,8-Dihydroneopterin 3'-triphosphate + H2O <=> 2,5-Diamino-6-(5'-triphosphoryl-3',4'-trihydroxy-2'-oxopentyl)-amino-4-oxopyrimidine (R04639, EC 3.5.4.16). Catalysed by GTP cyclohydrolase IA: 119356707, 119365927.
Step 5: 7,8-Dihydroneopterin 3'-triphosphate <=> Dihydroneopterin phosphate. Reaction R04638. No gene is listed for this step.
Step 6: Dihydroneopterin phosphate <=> 7,8-Dihydroneopterin. Reaction R04621. No gene is listed for this step.
* Alternative to steps 5-6: 7,8-Dihydroneopterin 3'-triphosphate <=> 7,8-Dihydroneopterin. 7,8-Dihydroneopterin 3'-triphosphate + 3 H2O <=> 7,8-Dihydroneopterin + 3 Orthophosphate (R04620, EC 3.1.3.1). Catalysed by alkaline phosphatase D: 119316902, 119323741.
Step 7: 7,8-Dihydroneopterin <=> 6-(Hydroxymethyl)-7,8-dihydropterin. 7,8-Dihydroneopterin <=> Glycolaldehyde + 6-(Hydroxymethyl)-7,8-dihydropterin (R03504, EC 4.1.2.25). Catalysed by 7,8-dihydroneopterin aldolase/epimerase/oxygenase: 119318347, 119331376, 119338003, 119360796.
Step 8: 6-(Hydroxymethyl)-7,8-dihydropterin <=> 6-Hydroxymethyl-7,8-dihydropterin diphosphate. ATP + 6-(Hydroxymethyl)-7,8-dihydropterin <=> AMP + 6-Hydroxymethyl-7,8-dihydropterin diphosphate (R03503, EC 2.7.6.3). Catalysed by 2-amino-4-hydroxy-6-hydroxymethyldihydropteridine diphosphokinase / dihydropteroate synthase: 119353780, 119362965.
Step 9: From the product of step 7: 6-(Hydroxymethyl)-7,8-dihydropterin <=> Dihydropteroate. 6-(Hydroxymethyl)-7,8-dihydropterin + 4-Aminobenzoate <=> Dihydropteroate + H2O (R03066, EC 2.5.1.15). Catalysed by 2-amino-4-hydroxy-6-hydroxymethyldihydropteridine diphosphokinase / dihydropteroate synthase: 119353780, 119362965.
Step 10: From the product of step 8: 6-Hydroxymethyl-7,8-dihydropterin diphosphate <=> Dihydropteroate. 6-Hydroxymethyl-7,8-dihydropterin diphosphate + 4-Aminobenzoate <=> Diphosphate + Dihydropteroate (R03067, EC 2.5.1.15). Catalysed by 2-amino-4-hydroxy-6-hydroxymethyldihydropteridine diphosphokinase / dihydropteroate synthase: 119353780, 119362965.
Step 11: Dihydropteroate <=> Dihydrofolate. ATP + Dihydropteroate + L-Glutamate <=> ADP + Orthophosphate + Dihydrofolate (R02237, EC 6.3.2.12, 6.3.2.17). Catalysed by folylpolyglutamate synthase: 119270964, 119292355, 119304389, 119335487; dihydrofolate synthase: 119298867, 119307138.
Step 12: Dihydrofolate <=> Tetrahydrofolate. Tetrahydrofolate + NAD+ <=> Dihydrofolate + NADH + H+ (R00936, EC 1.5.1.3). Catalysed by dihydrofolate reductase / thymidylate synthase: 119356870, 119366109. Alternatively: Tetrahydrofolate + NADP+ <=> Dihydrofolate + NADPH + H+ (R00939, EC 1.5.1.3). Catalysed by dihydrofolate reductase / thymidylate synthase: 119356870, 119366109.

## Pentose phosphate pathway (Pentose phosphate cycle) (module M00004, complete in this genome)
Step 1: beta-D-Glucose 6-phosphate <=> D-Glucono-1,5-lactone 6-phosphate. beta-D-Glucose 6-phosphate + NADP+ <=> D-Glucono-1,5-lactone 6-phosphate + NADPH + H+ (R02736, EC 1.1.1.363, 1.1.1.49). Catalysed by glucose-6-phosphate 1-dehydrogenase: 119285534, 119290656, 119316251, 119317001, 119322714, 119322980, 119353027, 119355521, 119362082, 119364676. Alternatively: beta-D-Glucose 6-phosphate + NAD+ <=> D-Glucono-1,5-lactone 6-phosphate + NADH + H+ (R10907, EC 1.1.1.363). Catalysed by glucose-6-phosphate 1-dehydrogenase: 119285534, 119290656, 119316251, 119317001, 119322714, 119322980, 119353027, 119355521, 119362082, 119364676.
Step 2: D-Glucono-1,5-lactone 6-phosphate <=> 6-Phospho-D-gluconate. D-Glucono-1,5-lactone 6-phosphate + H2O <=> 6-Phospho-D-gluconate (R02035, EC 3.1.1.31). Catalysed by 6-phosphogluconolactonase: 119302565, 119311239, 119330079, 119353863, 119363040.
